One subsystem of ecoli_k12_genome (kshitijtandon/fisabio-gapseq-workshop), a genome-scale metabolic model of an organism or community that the file does not name: 4 reactions and 2 genes.

- H+ + S-Adenosyl-L-methionine => CO2 + S-Adenosylmethioninamine in the cytosol. S-adenosyl-L-methionine carboxy-lyase [(5-deoxy-5-adenosyl)(3-aminopropyl)methylsulfonium-forming] (EC 4.1.1.50), encoded by NP_414662.1. KEGG R00178; MetaNetX MNXR95455.
- S-Adenosylmethioninamine + Putrescine <=> H+ + 5-Methylthioadenosine + Spermidine in the cytosol. S-Adenosylmethioninamine:putrescine 3-aminopropyltransferase (EC 2.5.1.16), encoded by NP_414663.1. KEGG R01920; MetaNetX MNXR95860.
- S-Adenosylmethioninamine + Spermidine <=> H+ + 5-Methylthioadenosine + Spermine in the cytosol. S-adenosylmethioninamine:spermidine 3-aminopropyltransferase (EC 2.5.1.22), encoded by NP_414663.1. KEGG R02869; MetaNetX MNXR96042.
- S-Adenosylmethioninamine + Cadaverine <=> H+ + 5-Methylthioadenosine + Aminopropylcadaverine in the cytosol. S-adenosylmethioninamine:cadaverine 3-aminopropyltransferase (EC 2.5.1.16), encoded by NP_414663.1. KEGG R08359; MetaNetX MNXR95867.

Subsystem: spermidine biosynthesis I